One subsystem of Path2Models BMID000000142202, a genome-scale metabolic model of Chlamydia trachomatis serovar D (strain D-EC): 12 reactions and 16 genes.
The model assigns no subsystems; reactions are grouped by the KEGG pathway of their KEGG reaction, so a group may be only a fragment of its pathway. Arrows are two-way because the pipeline did not curate directions.

reaction | equation | compartment | EC | gene rule | PMID
ATP:L-aspartate 4-phosphotransferase | ATP + L-aspartate(1-) ⇌ 4-phosphonato-L-aspartic acid(2-) + ADP | intracellular | 2.7.2.4 | CTDEC_0362 or MetaCyc_GJU4_383_MONOMER or MetaCyc_GJU4_713_MONOMER | -
L-Aspartate-4-semialdehyde:NADP+ oxidoreductase (phosphorylating) | H(+) + 4-phosphonato-L-aspartic acid(2-) + NADPH ⇌ L-aspartate 4-semialdehyde + NADP(+) + phosphate | intracellular | 1.2.1.11 | CTDEC_0363 or MetaCyc_GJU4_384_MONOMER | -
L-aspartate-4-semialdehyde hydro-lyase [adding pyruvate and cyclizing; (2S,4S)-4-hydroxy-2,3,4,5-tetrahydrodipicolinate-forming] | pyruvate + L-aspartate 4-semialdehyde ⇌ H(+) + H2O + (4S)-4-hydroxy-2,3,4,5-tetrahydro-(2S)-dipicolinate | intracellular | 4.3.3.-, 4.3.3.7 | CTDEC_0361 or MetaCyc_GJU4_382_MONOMER | -
L-homoserine:NADP+ oxidoreductase | H(+) + L-aspartate 4-semialdehyde + NADPH ⇌ L-homoserine zwitterion + NADP(+) | intracellular | 1.1.1.3 | MetaCyc_GJU4_383_MONOMER | -
2,3,4,5-Tetrahydrodipicolinate:NADP+ oxidoreductase | H(+) + NADPH + (S)-2,3-dihydrodipicolinate ⇌ (S)-2,3,4,5-tetrahydrodipicolinate(2-) + NADP(+) | intracellular | 1.3.1.26 | CTDEC_0364 | -
LL-2,6-diaminoheptanedioate:2-oxoglutarate aminotransferase | H(+) + H2O + (S)-2,3,4,5-tetrahydrodipicolinate(2-) + L-glutamate ⇌ 2-oxoglutarate + (2S,6S)-2,6-diaminopimelic acid dizwitterion | intracellular | 2.6.1.83 | CTDEC_0390 or MetaCyc_GJU4_412_MONOMER | -
LL-2,6-Diaminoheptanedioate 2-epimerase | (2S,6S)-2,6-diaminopimelic acid dizwitterion ⇌ meso-2,6-diaminopimelic acid dizwitterion | intracellular | 5.1.1.7 | CTDEC_0430 or MetaCyc_GJU4_456_MONOMER | -
UDP-N-acetylmuramoyl-L-alanyl-D-glutamate:(L)-meso-2,6-diaminoheptanedioate gamma-ligase (ADP-forming) | H(+) + UDP-N-acetylmuramoyl-L-alanyl-D-gamma-glutamyl-meso-2,6-diaminoheptanedioate(4-) + ADP + phosphate ⇌ ATP + meso-2,6-diaminopimelic acid dizwitterion + UDP-N-acetylmuramoyl-L-alanyl-D-glutamate(4-) | intracellular | 6.3.2.13 | CTDEC_0269 or MetaCyc_GJU4_283_MONOMER | -
meso-2,6-diaminoheptanedioate carboxy-lyase (L-lysine-forming) | H(+) + meso-2,6-diaminopimelic acid dizwitterion ⇌ CO(2) + L-lysinium(1+) | intracellular | 4.1.1.20 | - | -
2,3,4,5-Tetrahydrodipicolinate:NAD+ oxidoreductase | H(+) + NADH(2-) + (S)-2,3-dihydrodipicolinate ⇌ (S)-2,3,4,5-tetrahydrodipicolinate(2-) + NAD(+) | intracellular | 1.3.1.26 | CTDEC_0364 | -
R04336 | H(+) + H2O + (S)-2,3,4,5-tetrahydrodipicolinate(2-) ⇌ (S)-2-amino-6-oxopimelate | intracellular | 3.5.99.- | - | -
UDP-N-acetylmuramoyl-L-alanyl-D-glutamyl-meso-2,6-diaminoheptanedioate:D-alanyl-D-alanine ligase(ADP-forming) | H(+) + UDP-N-acetylmuramoyl-L-alanyl-D-glutamyl-6-carboxy-L-lysyl-D-alanyl-D-alanine + ADP + phosphate ⇌ UDP-N-acetylmuramoyl-L-alanyl-D-gamma-glutamyl-meso-2,6-diaminoheptanedioate(4-) + ATP + D-alanyl-D-alanine | intracellular | 6.3.2.10, 6.3.2.15 | CTDEC_0756 or MetaCyc_GJU4_805_MONOMER | -

Subsystem: Lysine biosynthesis